One subsystem of AGORA 1.03 Clostridium symbiosum WAL-14163, a genome-scale metabolic model of Clostridium symbiosum WAL-14163: 14 reactions and 7 genes.

1. DCMP Deaminase, EC 3.5.4.12
   dCMP + Water + proton <-> dUMP + Ammonium  (cytosol)
   Genes: 742740.3.peg.2746

2. 5-Nucleotidase (dUMP), EC 3.1.3.5, 3.1.3.89
   dUMP + Water -> Deoxyuridine + hydrogenphosphate  (cytosol)
   Genes: 742740.3.peg.3178

3. Dihydropyrimidinase (5, 6-Dihydrouracil), EC 3.5.2.2
   5,6-dihydrouracil + Water -> N-carbamoyl-beta-alaninate + proton  (cytosol)
   Genes: 742740.3.peg.3977

4. Dihydropyrimidinase (Dihydrothymine), EC 3.5.2.2
   5,6-dihydrothymine + Water -> 3-Ureidoisobutyrate + proton  (cytosol)
   Genes: 742740.3.peg.3977

5. DUTP Diphosphatase, EC 3.6.1.-, 3.6.1.23, 3.6.1.9
   dUTP + Water -> dUMP + proton + Diphosphate  (cytosol)
   Genes: 742740.3.peg.4147

6. 5-Nucleotidase (dCMP), EC 3.1.3.5, 3.1.3.89
   dCMP + Water -> Deoxycytidine + hydrogenphosphate  (cytosol)
   Genes: 742740.3.peg.3178

7. Deoxycytidine Deaminase, EC 3.5.4.5
   Deoxycytidine + Water + proton -> Deoxyuridine + Ammonium  (cytosol)
   Genes: 742740.3.peg.4088

8. 5-Nucleotidase (CMP), EC 3.1.3.5, 3.1.3.91
   CMP + Water -> Cytidine + hydrogenphosphate  (cytosol)
   Genes: 742740.3.peg.3178

9. Cytidine Deaminase, EC 3.5.4.5
   Cytidine + Water + proton -> Ammonium + Uridine  (cytosol)
   Genes: 742740.3.peg.4088

10. Pyrimidine-Nucleoside Phosphorylase (Uracil), EC 2.4.2.2, 2.4.2.3
   hydrogenphosphate + Uridine <-> alpha-D-Ribose 1-phosphate + uracil  (cytosol)
   Genes: 742740.3.peg.4089

11. pyrimidine nucleoside phosphorylase cytosine
   cytosine + alpha-D-Ribose 1-phosphate <-> Cytidine + hydrogenphosphate  (cytosol)
   Genes: 742740.3.peg.4089

12. 5-Nucleotidase (dTMP), EC 3.1.3.35, 3.1.3.5, 3.1.3.89
   dTMP + Water -> hydrogenphosphate + Thymidine  (cytosol)
   Genes: 742740.3.peg.3178

13. P1,P4-Bis(5-nucleosyl)-tetraphosphate nucleotidohydrolase
   Water + P1,P4-Bis(5-uridyl) tetraphosphate; UppppU <-> 2 proton + UMP + UTP  (cytosol)
   Genes: 742740.3.peg.3967

14. 5-Nucleotidase (UMP), EC 3.1.3.5
   Water + UMP -> hydrogenphosphate + Uridine  (cytosol)
   Genes: 742740.3.peg.3178

Genes: 742740.3.peg.4088, 742740.3.peg.2746, 742740.3.peg.3977, 742740.3.peg.4147, 742740.3.peg.3178, 742740.3.peg.4089, 742740.3.peg.3967

Subsystem: Pyrimidine catabolism